Vitamin B2 metabolism in Staphylococcus capitis QN1
Subsystem of AGORA 1.03 Staphylococcus capitis QN1, a genome-scale metabolic model of Staphylococcus capitis QN1. It holds 14 reactions and 13 genes.

reaction | equation | compartment | EC | gene rule | PMID
DB4PS: 3,4-Dihydroxy-2-butanone-4-phosphate synthase | D-ribulose 5-phosphate(2-) => 3,4-dihydroxy-2-butanone 4-phosphate + Formate + H+ | cytosol | 4.1.99.12 | 1189311.3.peg.513 | -
RBFSa: riboflavin synthase | 4-(1-D-Ribitylamino)-5-aminouracil + 3,4-dihydroxy-2-butanone 4-phosphate => 6,7-Dimethyl-8-(1-D-ribityl)lumazine + 2 H2O + phosphate | cytosol | 2.5.1.78, 2.5.1.9 | 1189311.3.peg.512 | -
RBFSb: riboflavin synthase | 2 6,7-Dimethyl-8-(1-D-ribityl)lumazine => 4-(1-D-Ribitylamino)-5-aminouracil + Riboflavin | cytosol | 2.5.1.9 | 1189311.3.peg.514 | -
FLVRx: flavin reductase (NAD) | H+ + NADH + Riboflavin => NAD+ + Reduced riboflavin | cytosol | 1.5.1.36, 1.5.1.41 | g.25284.CDS.1989 | -
RBFK: Riboflavin Kinase | ATP + Riboflavin => ADP + FMN + H+ | cytosol | 2.7.1.26 | 1189311.3.peg.42 | -
FMNAT: FMN Adenylyltransferase | ATP + FMN + H+ => FAD + Diphosphate | cytosol | 2.7.7.2 | 1189311.3.peg.42 | -
FERO: Ferroxidase | 4 Fe2+ + 4 H+ + O2 => 4 Fe3+ + 2 H2O | cytosol | 1.16.3.1 | g.25284.CDS.1208 | -
GTPCII: GTP cyclohydrolase II | GTP + 3 H2O => 2,5-Diamino-6-hydroxy-4-(5-phosphoribosylamino)-pyrimidine + Formate + 2 H+ + Diphosphate | cytosol | - | g.25284.CDS.256 | -
DHPPDA: diaminohydroxyphosphoribosylaminopyrimidine deaminase | 2,5-Diamino-6-hydroxy-4-(5-phosphoribosylamino)-pyrimidine + H2O + H+ => 5-Amino-6-(5-phosphoribosylamino)uracil + Ammonium | cytosol | - | (g.25284.CDS.476) and (g.25284.CDS.476) | -
APRAUR: 5-amino-6-(5-phosphoribosylamino)uracil reductase | 5-Amino-6-(5-phosphoribosylamino)uracil + H+ + NADPH => 5-Amino-6-(5-phosphoribitylamino)uracil + NADP+ | cytosol | 1.1.1.193 | 1189311.3.peg.515 | -
GTPCII2: GTP cyclohydrolase II (25drapp) | GTP + 3 H2O => 2,5-Diamino-6-(ribosylamino)-4-(3H)-pyrimidinone 5-phosphate + Formate + 2 H+ + Diphosphate | cytosol | 3.5.4.25 | 1189311.3.peg.513 | -
DHPPDA2: diaminohydroxyphosphoribosylaminopryrimidine deaminase (25drapp) | 2,5-Diamino-6-(ribosylamino)-4-(3H)-pyrimidinone 5-phosphate + H2O + H+ => 5-Amino-6-(5-phosphoribosylamino)uracil + Ammonium | cytosol | 3.5.4.26 | 1189311.3.peg.515 | -
GTPDPK: GTP diphosphokinase | ATP + GTP => AMP + Guanosine 3-diphosphate 5-triphosphate + H+ | cytosol | 2.7.6.5 | ((g.25284.CDS.772)) or ((g.25284.CDS.1948 or g.25284.CDS.1544)) | -
NTD5_a: 5-Nucleotidase (dTMP) | H2O + NMN => phosphate + N-Ribosylnicotinamide | cytosol | 3.1.3.35, 3.1.3.5, 3.1.3.89 | g.25284.CDS.1105 | -

Genes: 1189311.3.peg.515, 1189311.3.peg.513, g.25284.CDS.476, g.25284.CDS.1208, g.25284.CDS.1989, 1189311.3.peg.42, g.25284.CDS.256, g.25284.CDS.772, g.25284.CDS.1948, g.25284.CDS.1544, g.25284.CDS.1105, 1189311.3.peg.512, 1189311.3.peg.514